Published model iCA1273: Transport, Outer Membrane Porin (part 1 of 2)
Organism: an organism that the file does not name
256 reactions and 9 genes.
The model file names no subsystems; reactions are grouped by the subsystem or pathway that their identifiers have in BiGG, VMH, KEGG or MetaCyc, so a group may be only a fragment of its pathway.

1. R Propane 1 2 diol transport via diffusion extracellular to periplasm (12PPDRtex)
   R Propane 1 2 diol [extra_organism] ⇌ R Propane 1 2 diol [periplasm]
   Genes: ECW_m0355 or ECW_m1039 or ECW_m1509 or ECW_m2416

2. S Propane 1 2 diol transport via diffusion extracellular to periplasm (12PPDStex)
   S Propane 1 2 diol [extra_organism] ⇌ S Propane 1 2 diol [periplasm]
   Genes: ECW_m0355 or ECW_m1039 or ECW_m1509 or ECW_m2416

3. 23cAMP transport via diffusion extracellular to periplasm (23CAMPtex)
   2' 3' Cyclic AMP [extra_organism] ⇌ 2' 3' Cyclic AMP [periplasm]
   Genes: ECW_m0355 or ECW_m1039 or ECW_m1509 or ECW_m2416

4. 23cCMP transport via diffusion extracellular to periplasm (23CCMPtex)
   2' 3' Cyclic CMP [extra_organism] ⇌ 2' 3' Cyclic CMP [periplasm]
   Genes: ECW_m0355 or ECW_m1039 or ECW_m1509 or ECW_m2416

5. 23cGMP transport via diffusion extracellular to periplasm (23CGMPtex)
   2' 3' Cyclic GMP [extra_organism] ⇌ 2' 3' Cyclic GMP [periplasm]
   Genes: ECW_m0355 or ECW_m1039 or ECW_m1509 or ECW_m2416

6. 23cUMP transport via diffusion extracellular to periplasm (23CUMPtex)
   2' 3' Cyclic UMP [extra_organism] ⇌ 2' 3' Cyclic UMP [periplasm]
   Genes: ECW_m0355 or ECW_m1039 or ECW_m1509 or ECW_m2416

7. 2 3 diaminopropionate transport via diffusion (23DAPPAtex)
   2 3 diaminopropionate [extra_organism] ⇌ 2 3 diaminopropionate [periplasm]
   Genes: ECW_m0355 or ECW_m1039 or ECW_m1509 or ECW_m2416

8. meso 2 6 Diaminoheptanedioate transport via diffusion extracellular to periplasm (26DAHtex)
   meso 2 6 Diaminoheptanedioate [extra_organism] ⇌ meso 2 6 Diaminoheptanedioate [periplasm]
   Genes: ECW_m0355 or ECW_m1039 or ECW_m1509 or ECW_m2416

9. dihydroxyphenylacetaldehyde transport via diffusion extracellular to periplasm (34dhpactex)
   3 4 Dihydroxyphenylacetaldehyde [extra_organism] ⇌ 3 4 Dihydroxyphenylacetaldehyde [periplasm]
   Genes: ECW_m0355 or ECW_m1039 or ECW_m1509 or ECW_m2416

10. 3AMP transport via diffusion extracellular to periplasm (3AMPtex)
   3' AMP [extra_organism] ⇌ 3' AMP [periplasm]
   Genes: ECW_m0355 or ECW_m1039 or ECW_m1509 or ECW_m2416

11. 3CMP transport via diffusion extracellular to periplasm (3CMPtex)
   3' cmp [extra_organism] ⇌ 3' cmp [periplasm]
   Genes: ECW_m0355 or ECW_m1039 or ECW_m1509 or ECW_m2416

12. 3GMP transport via diffusion extracellular to periplasm (3GMPtex)
   3' GMP [extra_organism] ⇌ 3' GMP [periplasm]
   Genes: ECW_m0355 or ECW_m1509 or ECW_m2416 or ECW_m1039

13. LalaDgluMdap tripeptide transport via diffusion extracellular to periplasm (3PEPTtex)
   L alanine D glutamate meso 2 6 diaminoheptanedioate [extra_organism] ⇌ L alanine D glutamate meso 2 6 diaminoheptanedioate [periplasm]
   Genes: ECW_m0355 or ECW_m1039 or ECW_m1509 or ECW_m2416

14. 3UMP transport via diffusion extracellular to periplasm (3UMPtex)
   3' UMP [extra_organism] ⇌ 3' UMP [periplasm]
   Genes: ECW_m0355 or ECW_m1039 or ECW_m1509 or ECW_m2416

15. 4 hydroxyphenylacetaldehyde transport via diffusion extracellular to periplasm (4HOXPACDtex)
   4 Hydroxyphenylacetaldehyde [extra_organism] ⇌ 4 Hydroxyphenylacetaldehyde [periplasm]
   Genes: ECW_m0355 or ECW_m1039 or ECW_m1509 or ECW_m2416

16. LalaDgluMdapDala pentapeptide transport via diffusion extracellular to periplasm (4PEPTtex)
   L alanine D glutamate meso 2 6 diaminoheptanedioate D alanine [extra_organism] ⇌ L alanine D glutamate meso 2 6 diaminoheptanedioate D alanine [periplasm]
   Genes: ECW_m0355 or ECW_m1039 or ECW_m1509 or ECW_m2416

17. 5 Dehydro D gluconate transport via diffusion extracellular to periplasm (5DGLCNtex)
   5 Dehydro D gluconate [extra_organism] ⇌ 5 Dehydro D gluconate [periplasm]
   Genes: ECW_m0355 or ECW_m1509 or ECW_m1039 or ECW_m2416

18. 4 aminobutyrate transport via diffusion extracellular to periplasm (ABUTtex)
   4 Aminobutanoate [extra_organism] ⇌ 4 Aminobutanoate [periplasm]
   Genes: ECW_m0355 or ECW_m1039 or ECW_m1509 or ECW_m2416

19. acetoacetate transport via diffusion extracellular to periplasm (ACACtex)
   Acetoacetate [extra_organism] ⇌ Acetoacetate [periplasm]
   Genes: ECW_m0355 or ECW_m1039 or ECW_m1509 or ECW_m2416

20. acetaldehyde transport via diffusion extracellular to periplasm (ACALDtex)
   Acetaldehyde [extra_organism] ⇌ Acetaldehyde [periplasm]
   Genes: ECW_m0355 or ECW_m1039 or ECW_m1509 or ECW_m2416

21. N acetyl D galactosamine 1 phosphate transport via diffusion extracellular to periplasm (ACGAL1Ptex)
   N Acetyl D galactosamine 1 phosphate [extra_organism] ⇌ N Acetyl D galactosamine 1 phosphate [periplasm]
   Genes: ECW_m0355 or ECW_m1039 or ECW_m1509 or ECW_m2416

22. N acetyl D galactosamine transport via diffusion extracellular to periplasm (ACGALtex)
   N Acetyl D galactosamine [extra_organism] ⇌ N Acetyl D galactosamine [periplasm]
   Genes: ECW_m0355 or ECW_m1039 or ECW_m1509 or ECW_m2416

23. N acetyl D glucosamine 1 phosphate transport via diffusion extracellular to periplasm (ACGAM1Ptex)
   N Acetyl D glucosamine 1 phosphate [extra_organism] ⇌ N Acetyl D glucosamine 1 phosphate [periplasm]
   Genes: ECW_m0355 or ECW_m1039 or ECW_m1509 or ECW_m2416

24. N Acetyl D glucosamine transport via diffusion extracellular to periplasm (ACGAtex)
   N Acetyl D glucosamine [extra_organism] ⇌ N Acetyl D glucosamine [periplasm]
   Genes: ECW_m0355 or ECW_m1039 or ECW_m1509 or ECW_m2416

25. N acetyl D mannosamine transport via diffusion extracellular to periplasm (ACMANAtex)
   N Acetyl D mannosamine [extra_organism] ⇌ N Acetyl D mannosamine [periplasm]
   Genes: ECW_m2416 or ECW_m0355 or ECW_m1039 or ECW_m1509

26. N acetylmuramate transport via diffusion extracellular to periplasm (ACMUMtex)
   N Acetylmuramate [extra_organism] → N Acetylmuramate [periplasm]
   Genes: ECW_m0355 or ECW_m1039 or ECW_m1509 or ECW_m2416

27. O Acetyl L serine transport via diffusion extracellular to periplasm (ACSERtex)
   O Acetyl L serine [extra_organism] ⇌ O Acetyl L serine [periplasm]
   Genes: ECW_m0355 or ECW_m1039 or ECW_m1509 or ECW_m2416

28. Acetate transport via diffusion extracellular to periplasm (ACtex)
   Acetate [extra_organism] ⇌ Acetate [periplasm]
   Genes: ECW_m0355 or ECW_m1039 or ECW_m1509 or ECW_m2416

29. adenine transport via diffusion extracellular to periplasm (ADEtex)
   Adenine [extra_organism] ⇌ Adenine [periplasm]
   Genes: ECW_m0355 or ECW_m1039 or ECW_m1509 or ECW_m2416

30. agmatine transport via diffusion extracellular to periplasm (AGMtex)
   Agmatine [extra_organism] ⇌ Agmatine [periplasm]
   Genes: ECW_m0355 or ECW_m1039 or ECW_m1509 or ECW_m2416

31. alpha ketoglutarate transport via diffusion extracellular to periplasm (AKGtex)
   2 Oxoglutarate [extra_organism] ⇌ 2 Oxoglutarate [periplasm]
   Genes: ECW_m0355 or ECW_m1039 or ECW_m1509 or ECW_m2416

32. D alanyl D alanine DalaDala transport via diffusion extracellular to periplasm (ALAALAtex)
   D Alanyl D alanine [extra_organism] ⇌ D Alanyl D alanine [periplasm]
   Genes: ECW_m0355 or ECW_m1039 or ECW_m1509 or ECW_m2416

33. L alanine transport via diffusion extracellular to periplasm (ALAtex)
   L Alanine [extra_organism] ⇌ L Alanine [periplasm]
   Genes: ECW_m0355 or ECW_m1039 or ECW_m1509 or ECW_m2416

34. allantoin transport via diffusion extracellular to periplasm (ALLTNtex)
   Allantoin [extra_organism] ⇌ Allantoin [periplasm]
   Genes: ECW_m0355 or ECW_m1039 or ECW_m1509 or ECW_m2416

35. Allose transport via diffusion extracellular to periplasm (ALLtex)
   D Allose [extra_organism] ⇌ D Allose [periplasm]
   Genes: ECW_m0355 or ECW_m1039 or ECW_m1509 or ECW_m2416

36. AMP transport via diffusion extracellular to periplasm (AMPtex)
   AMP [extra_organism] ⇌ AMP [periplasm]
   Genes: ECW_m1039 or ECW_m1509 or ECW_m2416 or ECW_m0355

37. GlcNAc anhMurNAc transport via diffusion extracellular to periplasm (ANHGMtex)
   N Acetyl D glucosamine anhydrous N Acetylmuramic acid [extra_organism] ⇌ N Acetyl D glucosamine anhydrous N Acetylmuramic acid [periplasm]
   Genes: ECW_m0355 or ECW_m1039 or ECW_m1509 or ECW_m2416

38. L arabinose transport via diffusion extracellular to periplasm (ARBtex)
   L Arabinose [extra_organism] ⇌ L Arabinose [periplasm]
   Genes: ECW_m0355 or ECW_m1039 or ECW_m1509 or ECW_m2416

39. L arginine transport via diffusion extracellular to periplasm (ARGtex)
   L Arginine [extra_organism] ⇌ L Arginine [periplasm]
   Genes: ECW_m0355 or ECW_m1039 or ECW_m1509 or ECW_m2416

40. L ascorbate transport via diffusion extracellular to periplasm (ASCBtex)
   L Ascorbate [extra_organism] ⇌ L Ascorbate [periplasm]
   Genes: ECW_m0355 or ECW_m1039 or ECW_m1509 or ECW_m2416

41. L asparagine transport via diffusion extracellular to periplasm (ASNtex)
   L Asparagine [extra_organism] ⇌ L Asparagine [periplasm]
   Genes: ECW_m0355 or ECW_m1039 or ECW_m1509 or ECW_m2416

42. arsenite transport via diffusion extracellular to periplasm (ASO3tex)
   arsenite [extra_organism] ⇌ arsenite [periplasm]
   Genes: ECW_m0355 or ECW_m1039 or ECW_m1509 or ECW_m2416

43. L aspartate transport via diffusion extracellular to periplasm (ASPtex)
   L Aspartate [extra_organism] ⇌ L Aspartate [periplasm]
   Genes: ECW_m0355 or ECW_m1039 or ECW_m1509 or ECW_m2416

44. beta alanine transport via diffusion extracellular to periplasm (BALAtex)
   beta Alanine [extra_organism] ⇌ beta Alanine [periplasm]
   Genes: ECW_m0355 or ECW_m1039 or ECW_m1509 or ECW_m2416

45. butanesulfonate transport via diffusion extracellular to periplasm (BUTSO3tex)
   butanesulfonate [extra_organism] ⇌ butanesulfonate [periplasm]
   Genes: ECW_m0355 or ECW_m1039 or ECW_m1509 or ECW_m2416

46. Butyrate transport via diffusion extracellular to periplasm (BUTtex)
   Butyrate n C4 0 [extra_organism] ⇌ Butyrate n C4 0 [periplasm]
   Genes: ECW_m0355 or ECW_m1039 or ECW_m1509 or ECW_m2416

47. calcium Ca2 transport via diffusion extracellular to periplasm (CA2tex), EC 3.6.3.8
   Calcium [extra_organism] ⇌ Calcium [periplasm]
   Genes: ECW_m0355 or ECW_m1039 or ECW_m1509 or ECW_m2416

48. cadmium Cd2 transport via diffusion extracellular to periplasm (CD2tex)
   Cadmium [extra_organism] ⇌ Cadmium [periplasm]
   Genes: ECW_m0355 or ECW_m1039 or ECW_m1509 or ECW_m2416

49. L Cysteinylglycine transport via diffusion extracellular to periplasm (CGLYtex)
   Cys Gly [extra_organism] ⇌ Cys Gly [periplasm]
   Genes: ECW_m0355 or ECW_m1039 or ECW_m1509 or ECW_m2416

50. choline transport via diffusion extracellular to periplasm (CHLtex)
   Choline [extra_organism] ⇌ Choline [periplasm]
   Genes: ECW_m0355 or ECW_m1039 or ECW_m1509 or ECW_m2416

51. citrate transport via diffusion extracellular to periplasm (CITtex)
   Citrate [extra_organism] ⇌ Citrate [periplasm]
   Genes: ECW_m0355 or ECW_m1039 or ECW_m1509 or ECW_m2416

52. chloride Cl 1 transport via diffusion extracellular to periplasm (CLtex)
   Chloride [extra_organism] ⇌ Chloride [periplasm]
   Genes: ECW_m0355 or ECW_m1039 or ECW_m1509 or ECW_m2416

53. CMP transport via diffusion extracellular to periplasm (CMPtex)
   CMP [extra_organism] ⇌ CMP [periplasm]
   Genes: ECW_m0355 or ECW_m1039 or ECW_m1509 or ECW_m2416

54. CO2 transport via diffusion extracellular to periplasm (CO2tex)
   CO2 [extra_organism] ⇌ CO2 [periplasm]
   Genes: ECW_m0355 or ECW_m1039 or ECW_m1509 or ECW_m2416

55. cobalt Co2 transport via diffusion extracellular to periplasm (COBALT2tex)
   Co2+ [extra_organism] ⇌ Co2+ [periplasm]
   Genes: ECW_m0355 or ECW_m1039 or ECW_m1509 or ECW_m2416

56. L carnitine transport via diffusion extracellular to periplasm (CRNtex)
   L Carnitine [extra_organism] ⇌ L Carnitine [periplasm]
   Genes: ECW_m0355 or ECW_m1039 or ECW_m1509 or ECW_m2416

57. cytosine transport via diffusion extracellular to periplasm (CSNtex)
   Cytosine [extra_organism] ⇌ Cytosine [periplasm]
   Genes: ECW_m0355 or ECW_m1039 or ECW_m1509 or ECW_m2416

58. copper Cu2 transport via diffusion extracellular to periplasm (CU2tex)
   Cu2+ [extra_organism] ⇌ Cu2+ [periplasm]
   Genes: ECW_m2416 or ECW_m0355 or ECW_m1039 or ECW_m1509

59. copper Cu1 transport via diffusion extracellular to periplasm (CUtex)
   Cu+ [extra_organism] ⇌ Cu+ [periplasm]
   Genes: ECW_m0355 or ECW_m1039 or ECW_m1509 or ECW_m2416

60. Cyanide transport via diffusion extracellular to periplasm (CYANtex)
   Hydrogen cyanide CHN [extra_organism] ⇌ Hydrogen cyanide CHN [periplasm]
   Genes: ECW_m0355 or ECW_m1039 or ECW_m1509 or ECW_m2416

61. Cyanate transport via diffusion extracellular to periplasm (CYNTtex)
   Cyanate CNO [extra_organism] ⇌ Cyanate CNO [periplasm]
   Genes: ECW_m0355 or ECW_m1039 or ECW_m1509 or ECW_m2416

62. D cysteine transport via diffusion extracellular to periplasm (CYSDtex)
   D Cysteine [extra_organism] ⇌ D Cysteine [periplasm]
   Genes: ECW_m0355 or ECW_m1039 or ECW_m1509 or ECW_m2416

63. L cysteine transport via diffusion extracellular to periplasm (CYStex)
   L Cysteine [extra_organism] ⇌ L Cysteine [periplasm]
   Genes: ECW_m0355 or ECW_m1039 or ECW_m1509 or ECW_m2416

64. cytidine transport via diffusion extracellular to periplasm (CYTDtex)
   Cytidine [extra_organism] ⇌ Cytidine [periplasm]
   Genes: ECW_m0355 or ECW_m1039 or ECW_m1509 or ECW_m2416

65. D Alanine transport via diffusion extracellular to periplasm (DALAtex)
   D Alanine [extra_organism] ⇌ D Alanine [periplasm]
   Genes: ECW_m0355 or ECW_m1039 or ECW_m1509 or ECW_m2416

66. dAMP transport via diffusion extracellular to periplasm (DAMPtex)
   dAMP [extra_organism] ⇌ dAMP [periplasm]
   Genes: ECW_m0355 or ECW_m1039 or ECW_m1509 or ECW_m2416

67. 1 5 Diaminopentane transport via diffusion extracellular to periplasm (DAPtex)
   1 5 Diaminopentane [extra_organism] ⇌ 1 5 Diaminopentane [periplasm]
   Genes: ECW_m0355 or ECW_m1039 or ECW_m1509 or ECW_m2416

68. Decanoate transport via diffusion extracellular to periplasm (DCAtex)
   Decanoate n C10 0 [extra_organism] ⇌ Decanoate n C10 0 [periplasm]
   Genes: ECW_m0355 or ECW_m1039 or ECW_m1509 or ECW_m2416

69. dCMP transport via diffusion extracellular to periplasm (DCMPtex)
   dCMP [extra_organism] ⇌ dCMP [periplasm]
   Genes: ECW_m0355 or ECW_m1039 or ECW_m1509 or ECW_m2416

70. 2 dehydro 3 deoxy D gluconate transport via diffusion extracellular to periplasm (DDGLCNtex)
   2 Dehydro 3 deoxy D gluconate [extra_organism] ⇌ 2 Dehydro 3 deoxy D gluconate [periplasm]
   Genes: ECW_m0355 or ECW_m1039 or ECW_m1509 or ECW_m2416

71. dGMP transport via diffusion extracellular to periplasm (DGMPtex)
   dGMP [extra_organism] ⇌ dGMP [periplasm]
   Genes: ECW_m0355 or ECW_m1039 or ECW_m1509 or ECW_m2416

72. deoxyguanosine transport via diffusion extracellular to periplasm (DGSNtex)
   Deoxyguanosine [extra_organism] ⇌ Deoxyguanosine [periplasm]
   Genes: ECW_m0355 or ECW_m1039 or ECW_m1509 or ECW_m2416

73. Dihydroxyacetone transport via diffusion extracellular to periplasm (DHAtex)
   Dihydroxyacetone [extra_organism] ⇌ Dihydroxyacetone [periplasm]
   Genes: ECW_m0355 or ECW_m1039 or ECW_m1509 or ECW_m2416

74. dIMP transport via diffusion extracellular to periplasm (DIMPtex)
   dIMP [extra_organism] ⇌ dIMP [periplasm]
   Genes: ECW_m0355 or ECW_m1039 or ECW_m1509 or ECW_m2416

75. deoxyinosine transport via diffusion extracellular to periplasm (DINStex)
   Deoxyinosine [extra_organism] ⇌ Deoxyinosine [periplasm]
   Genes: ECW_m0355 or ECW_m1039 or ECW_m1509 or ECW_m2416

76. Dimethyl sulfoxide transport via diffusion extracellular to periplasm (DMSOtex)
   Dimethyl sulfoxide [extra_organism] ⇌ Dimethyl sulfoxide [periplasm]
   Genes: ECW_m0355 or ECW_m1039 or ECW_m1509 or ECW_m2416

77. Dimethyl sulfide transport via diffusion extracellular to periplasm (DMStex)
   Dimethyl sulfide [extra_organism] ⇌ Dimethyl sulfide [periplasm]
   Genes: ECW_m0355 or ECW_m1039 or ECW_m1509 or ECW_m2416

78. dopamine transport via diffusion extracellular to periplasm (DOPAtex)
   Dopamine [extra_organism] ⇌ Dopamine [periplasm]
   Genes: ECW_m0355 or ECW_m1039 or ECW_m1509 or ECW_m2416

79. dTMP transport via diffusion extracellular to periplasm (DTMPtex)
   dTMP [extra_organism] ⇌ dTMP [periplasm]
   Genes: ECW_m0355 or ECW_m1039 or ECW_m1509 or ECW_m2416

80. dUMP transport via diffusion extracellular to periplasm (DUMPtex)
   dUMP [extra_organism] ⇌ dUMP [periplasm]
   Genes: ECW_m0355 or ECW_m1039 or ECW_m1509 or ECW_m2416

81. D lactate transport via diffusion extracellular to periplasm (D_LACtex)
   D Lactate [extra_organism] ⇌ D Lactate [periplasm]
   Genes: ECW_m0355 or ECW_m1039 or ECW_m1509 or ECW_m2416

82. ethanolamine transport via diffusion extracellular (ETHAtex)
   Ethanolamine [extra_organism] ⇌ Ethanolamine [periplasm]
   Genes: ECW_m0355 or ECW_m1039 or ECW_m1509 or ECW_m2416

83. ethanesulfonate transport via diffusion extracellular to periplasm (ETHSO3tex)
   ethanesulfonate [extra_organism] ⇌ ethanesulfonate [periplasm]
   Genes: ECW_m0355 or ECW_m1039 or ECW_m1509 or ECW_m2416

84. ethanol transport via diffusion extracellular to periplasm (ETOHtex)
   Ethanol [extra_organism] ⇌ Ethanol [periplasm]
   Genes: ECW_m0355 or ECW_m1039 or ECW_m1509 or ECW_m2416

85. fructose 6 phosphate transport via diffusion extracellular to periplasm (F6Ptex)
   D Fructose 6 phosphate [extra_organism] ⇌ D Fructose 6 phosphate [periplasm]
   Genes: ECW_m0355 or ECW_m1039 or ECW_m1509 or ECW_m2416

86. formaldehyde transport via diffusion extracellular to periplasm (FALDtex)
   Formaldehyde [extra_organism] ⇌ Formaldehyde [periplasm]
   Genes: ECW_m0355 or ECW_m1039 or ECW_m1509 or ECW_m2416

87. iron II transport via diffusion extracellular to periplasm (FE2tex)
   Fe2+ [extra_organism] ⇌ Fe2+ [periplasm]
   Genes: ECW_m0355 or ECW_m1039 or ECW_m1509 or ECW_m2416

88. iron III transport via diffusion extracellular to periplasm (FE3tex)
   Fe3+ [extra_organism] ⇌ Fe3+ [periplasm]
   Genes: ECW_m0355 or ECW_m1039 or ECW_m1509 or ECW_m2416

89. formate transport via diffusion extracellular to periplasm (FORtex)
   Formate [extra_organism] ⇌ Formate [periplasm]
   Genes: ECW_m0355 or ECW_m1039 or ECW_m1509 or ECW_m2416

90. fructoselysine transporter via diffusion extracellular (FRULYStex)
   fructoselysine [extra_organism] ⇌ fructoselysine [periplasm]
   Genes: ECW_m0355 or ECW_m1039 or ECW_m1509 or ECW_m2416

91. D fructuronate transport via diffusion extracellular (FRUURtex)
   D Fructuronate [extra_organism] ⇌ D Fructuronate [periplasm]
   Genes: ECW_m0355 or ECW_m1039 or ECW_m1509 or ECW_m2416

92. D fructose transport via diffusion extracellular to periplasm (FRUtex)
   D Fructose [extra_organism] ⇌ D Fructose [periplasm]
   Genes: ECW_m0355 or ECW_m1039 or ECW_m1509 or ECW_m2416

93. L fucose transport via diffusion extracellular to periplasm (FUCtex)
   L Fucose [extra_organism] ⇌ L Fucose [periplasm]
   Genes: ECW_m0355 or ECW_m1039 or ECW_m1509 or ECW_m2416

94. Fumarate transport via diffusion extracellular to periplasm (FUMtex)
   Fumarate [extra_organism] ⇌ Fumarate [periplasm]
   Genes: ECW_m0355 or ECW_m1039 or ECW_m1509 or ECW_m2416

95. D glucose 1 phosphate transport via diffusion (G1Ptex)
   D Glucose 1 phosphate [extra_organism] ⇌ D Glucose 1 phosphate [periplasm]
   Genes: ECW_m0355 or ECW_m1039 or ECW_m1509 or ECW_m2416

96. glycero 3 phosphocholine transport via diffusion extracellular to periplasm (G3PCtex)
   sn Glycero 3 phosphocholine [extra_organism] ⇌ sn Glycero 3 phosphocholine [periplasm]
   Genes: ECW_m0355 or ECW_m1039 or ECW_m1509 or ECW_m2416

97. glycero 3 phosphoethanolamine transport via diffusion extracellular to periplasm (G3PEtex)
   sn Glycero 3 phosphoethanolamine [extra_organism] ⇌ sn Glycero 3 phosphoethanolamine [periplasm]
   Genes: ECW_m0355 or ECW_m1039 or ECW_m1509 or ECW_m2416

98. glycerophoglycerol transport via diffusion extracellular to periplasm (G3PGtex)
   Glycerophosphoglycerol [extra_organism] ⇌ Glycerophosphoglycerol [periplasm]
   Genes: ECW_m0355 or ECW_m1039 or ECW_m1509 or ECW_m2416

99. glycero 3 phospho 1 inositol transport via diffusion extracellular to periplasm (G3PItex)
   sn Glycero 3 phospho 1 inositol [extra_organism] ⇌ sn Glycero 3 phospho 1 inositol [periplasm]
   Genes: ECW_m0355 or ECW_m1039 or ECW_m1509 or ECW_m2416

100. glycerophosphserine transport via diffusion extracellular to periplasm (G3PStex)
   Glycerophosphoserine [extra_organism] ⇌ Glycerophosphoserine [periplasm]
   Genes: ECW_m0355 or ECW_m1039 or ECW_m1509 or ECW_m2416

101. glucose 6 phosphate transport via diffusion extracellular to periplasm (G6Ptex)
   D Glucose 6 phosphate [extra_organism] ⇌ D Glucose 6 phosphate [periplasm]
   Genes: ECW_m0355 or ECW_m1039 or ECW_m1509 or ECW_m2416

102. D galactose 1 phosphate transport via diffusion extracellular to periplasm (GAL1Ptex)
   alpha D Galactose 1 phosphate [extra_organism] ⇌ alpha D Galactose 1 phosphate [periplasm]
   Genes: ECW_m0355 or ECW_m1039 or ECW_m1509 or ECW_m2416

103. beta D galactose transport via diffusion extracellular to periplasm (GALBDtex)
   beta D Galactose [extra_organism] ⇌ beta D Galactose [periplasm]
   Genes: ECW_m0355 or ECW_m1039 or ECW_m1509 or ECW_m2416

104. L galactonate transport via diffusion extracellular to periplasm (GALCTNLtex)
   L Galactonate [extra_organism] ⇌ L Galactonate [periplasm]
   Genes: ECW_m2416 or ECW_m1509 or ECW_m1039 or ECW_m0355

105. D galactonate transport via diffusion extracellular to periplasm (GALCTNtex)
   D Galactonate [extra_organism] ⇌ D Galactonate [periplasm]
   Genes: ECW_m0355 or ECW_m1039 or ECW_m1509 or ECW_m2416

106. D galactarte transport via diffusion extracellular to periplasm (GALCTtex)
   D Galactarate [extra_organism] ⇌ D Galactarate [periplasm]
   Genes: ECW_m0355 or ECW_m1039 or ECW_m1509 or ECW_m2416

107. Galactitol transport via diffusion extracellular to periplasm (GALTtex)
   Galactitol [extra_organism] ⇌ Galactitol [periplasm]
   Genes: ECW_m0355 or ECW_m1039 or ECW_m1509 or ECW_m2416

108. D galacturonate transport via diffusion extracellular to periplasm (GALURtex)
   D Galacturonate [extra_organism] ⇌ D Galacturonate [periplasm]
   Genes: ECW_m0355 or ECW_m1039 or ECW_m1509 or ECW_m2416

109. D galactose transport via diffusion extracellular to periplasm (GALtex)
   D Galactose [extra_organism] ⇌ D Galactose [periplasm]
   Genes: ECW_m0355 or ECW_m1039 or ECW_m1509 or ECW_m2416

110. D glucosamine 6 phosphate transport via diffusion extracellular to periplasm (GAMAN6Ptex)
   D Glucosamine 6 phosphate [extra_organism] ⇌ D Glucosamine 6 phosphate [periplasm]
   Genes: ECW_m0355 or ECW_m1039 or ECW_m1509 or ECW_m2416

111. D glucosamine transport via diffusion extracellular to periplasm (GAMtex)
   D Glucosamine [extra_organism] ⇌ D Glucosamine [periplasm]
   Genes: ECW_m0355 or ECW_m1039 or ECW_m1509 or ECW_m2416

112. gamma butyrobetaine transport via diffusion extracellular to periplasm (GBBTNtex)
   gamma butyrobetaine [extra_organism] ⇌ gamma butyrobetaine [periplasm]
   Genes: ECW_m0355 or ECW_m1039 or ECW_m1509 or ECW_m2416

113. GDP transport via diffusion extracellular to periplasm (GDPtex)
   GDP [extra_organism] ⇌ GDP [periplasm]
   Genes: ECW_m0355 or ECW_m1509 or ECW_m2416 or ECW_m1039

114. D gluconate transport via diffusion extracellular to periplasm (GLCNtex)
   D Gluconate [extra_organism] ⇌ D Gluconate [periplasm]
   Genes: ECW_m0355 or ECW_m1039 or ECW_m1509 or ECW_m2416

115. D glucarate transport via diffusion extracellular to periplasm (GLCRtex)
   D Glucarate [extra_organism] ⇌ D Glucarate [periplasm]
   Genes: ECW_m0355 or ECW_m1039 or ECW_m1509 or ECW_m2416

116. D glucuronate 1 phosphate transport via diffusion extracellular to periplasm (GLCUR1Ptex)
   D Glucuronate 1 phosphate [extra_organism] ⇌ D Glucuronate 1 phosphate [periplasm]
   Genes: ECW_m0355 or ECW_m1039 or ECW_m1509 or ECW_m2416

117. D glucuronat transport via diffusion extracellular to periplasm (GLCURtex)
   D Glucuronate [extra_organism] ⇌ D Glucuronate [periplasm]
   Genes: ECW_m0355 or ECW_m1039 or ECW_m1509 or ECW_m2416

118. glucose transport via diffusion extracellular to periplasm (GLCtex)
   D Glucose [extra_organism] ⇌ D Glucose [periplasm]
   Genes: ECW_m0355 or ECW_m1039 or ECW_m1509 or ECW_m2416

119. L glutamine transport via diffusion extracellular to periplasm (GLNtex)
   L Glutamine [extra_organism] ⇌ L Glutamine [periplasm]
   Genes: ECW_m1039 or ECW_m1509 or ECW_m2416 or ECW_m0355

120. L glutamate transport via diffusion extracellular to periplasm (GLUtex)
   L Glutamate [extra_organism] ⇌ L Glutamate [periplasm]
   Genes: ECW_m0355 or ECW_m1039 or ECW_m1509 or ECW_m2416

121. Glyceraldehyde transport via diffusion extracellular to periplasm (GLYALDtex)
   D Glyceraldehyde [extra_organism] ⇌ D Glyceraldehyde [periplasm]
   Genes: ECW_m0355 or ECW_m1039 or ECW_m1509 or ECW_m2416

122. Glycine betaine transport via diffusion extracellular to periplasm (GLYBtex)
   Glycine betaine [extra_organism] ⇌ Glycine betaine [periplasm]
   Genes: ECW_m0355 or ECW_m1039 or ECW_m1509 or ECW_m2416

123. Glycerol 2 phosphate transport via diffusion extracellular to periplasm (GLYC2Ptex)
   Glycerol 2 phosphate [extra_organism] ⇌ Glycerol 2 phosphate [periplasm]
   Genes: ECW_m0355 or ECW_m1039 or ECW_m1509 or ECW_m2416

124. Glycerol 3 phosphate transport via diffusion extracellular to periplasm (GLYC3Ptex)
   Glycerol 3 phosphate [extra_organism] ⇌ Glycerol 3 phosphate [periplasm]
   Genes: ECW_m0355 or ECW_m1039 or ECW_m1509 or ECW_m2416

125. D glycerate transport via diffusion extracellular to periplasm (GLYCAtex)
   R Glycerate [extra_organism] ⇌ R Glycerate [periplasm]
   Genes: ECW_m0355 or ECW_m1039 or ECW_m1509 or ECW_m2416